One subsystem of Mergem of Mus musculus translated to metanetx (mergem v1.1.0) (natJimenez/eukaryo_methods), a genome-scale metabolic model of an organism or community that the file does not name: 4 reactions and 4 genes.
The model file names no subsystems; reactions are grouped by the subsystem or pathway that their identifiers have in BiGG, VMH, KEGG or MetaCyc, so a group may be only a fragment of its pathway.

1. 6-pyruvoyltetrahydropterin synthase, EC 4.2.3.12
   7,8-Dihydroneopterin 3-Triphosphate -> 6-Pyruvoyl-5,6,7,8-Tetrahydropterin + Triphosphate  (cytoplasm)
   Genes: 100750756

2. Sepiapterin reductase, EC 1.1.1.153
   6-Pyruvoyl-5,6,7,8-Tetrahydropterin + 2 H+ + 2 NADPH -> 2 NADP+ + 5,6,7,8-Tetrahydrobiopterin  (cytoplasm)
   Genes: 100767396

3. Tetrahydrobiopterin-4a-carbinolamine dehydratase
   4A-Hydroxytetrahydrobiopterin -> 6,7-Dihydrobiopterin + H2O  (cytoplasm)
   Genes: 100767749

4. 6,7-dihydropteridine reductase, EC 1.5.1.34
   6,7-Dihydrobiopterin + H+ + NADH -> NAD+ + 5,6,7,8-Tetrahydrobiopterin  (cytoplasm)
   Genes: 100769495

Genes: 100750756, 100767396, 100767749, 100769495

Subsystem: Tetrahydrobiopterin